Model Exported from COBRA Toolbox (Chao-NNU/Fusarium-fujikuroi-model): Reactions with no subsystem (part 9 of 9)
Organism: an organism or community that the file does not name
1535 reactions and 1130 genes.

1357. 5 hydroxy L tryptophan oxygen 2 3 dioxygenase indole decyclizing (Rxn_00519)
   5 Hydroxy L tryptophan + O2 <-> 5 Hydroxy N formylkynurenine  (cytosol or cytosol)
   Genes: FFUJ_03784 or FFUJ_07988

1358. N acetyl D mannosamine N acetylmannosaminohydrolase (Rxn_00520)
   N Acetyl D mannosamine + UDP <-> H2O + UDP N acetyl D mannosamine  (cytosol or cytosol)
   Genes: FFUJ_10073 or FFUJ_05964 or FFUJ_11748 or FFUJ_07061

1359. Methylmalonyl CoA epimerase (Rxn_00528)
   L methylmalonyl CoA <-> D methylmalonyl CoA  (cytosol or cytosol)
   Genes: FFUJ_09972

1360. dTDPglucose 4 6 hydro lyase (Rxn_00529)
   dTDPglucose -> dTDP 4 oxo 6 deoxy D glucose + H2O  (cytosol or cytosol)
   Genes: FFUJ_14725 or FFUJ_08597

1361. 5 hydroxytryptamine oxygen 2 3 dioxygenase indole decyclizing (Rxn_00537)
   O2 + Serotonin <-> Formyl 5 hydroxykynurenamine  (cytosol or cytosol)
   Genes: FFUJ_03784 or FFUJ_07988

1362. Pentanamide_amidohydrolase (Rxn_00540)
   H2O + Valeramide <-> NH3 + Valerate  (cytosol or cytosol)
   Genes: FFUJ_08284

1363. L Histidinol phosphate phosphohydrolase (Rxn_00546)
   H2O + L histidinol phosphate -> L_Histidinol + Phosphate  (cytosol or cytosol)
   Genes: FFUJ_08771

1364. 4 Nitrophenyl phosphate phosphohydrolase (Rxn_00547)
   4 Nitrophenyl phosphate + H2O -> PNP + Phosphate  (cytosol or cytosol)
   Genes: FFUJ_02563 or FFUJ_09597 or FFUJ_05285

1365. S 3 Hydroxybutanoyl CoA hydro lyase (Rxn_00550)
   S 3 Hydroxybutyryl CoA <-> Crotonyl_CoA + H2O  (peroxisome)
   Genes: FFUJ_00537 or FFUJ_10735 or FFUJ_13035 or FFUJ_01863 or FFUJ_07371

1366. D Arabinonate hydro lyase (Rxn_00552)
   D_Arabinonate <-> 2 Dehydro 3 deoxy D xylonate + H2O  (cytosol or cytosol)
   Genes: FFUJ_04001 or FFUJ_10218

1367. D Galactonate hydro lyase (Rxn_00553)
   D_Galactonate -> 2 Dehydro 3 deoxy D galactonate + H2O  (cytosol or cytosol)
   Genes: FFUJ_09331 or FFUJ_09331

1368. Isochorismate pyruvate hydrolase (Rxn_00554)
   H2O + Isochorismate -> 2 3 Dihydroxy 2 3 dihydrobenzoate + Pyruvate  (cytosol or cytosol)
   Genes: FFUJ_02059

1369. Isochorismate pyruvate hydrolase (Rxn_00555)
   H2O + Isochorismate -> 2 3 Dihydroxy 2 3 dihydrobenzoate + Pyruvate  (mitochondrion)
   Genes: FFUJ_03203

1370. 3 Hydroxypropionyl CoA hydro lyase (Rxn_00556)
   3 Hydroxypropanoyl CoA <-> H2O + Acrylyl_CoA  (cytosol or cytosol)
   Genes: FFUJ_05529 or FFUJ_13035 or FFUJ_01327 or FFUJ_07371 or FFUJ_01863 or FFUJ_14060 or FFUJ_14041 or FFUJ_08195 or FFUJ_13278 or FFUJ_14789 or FFUJ_00537 or FFUJ_03171 or FFUJ_10933 or FFUJ_10735

1371. beta alanyl CoA ammonia lyase acryloyl CoA forming (Rxn_00559)
   beta Alanyl CoA <-> NH3 + Acrylyl_CoA  (cytosol or cytosol)
   Genes: FFUJ_01700 or FFUJ_04422

1372. 3 Hydroxypropionyl CoA hydro lyase (Rxn_00558)
   3 Hydroxypropanoyl CoA <-> H2O + Acrylyl_CoA  (peroxisome)
   Genes: FFUJ_00537 or FFUJ_10735 or FFUJ_13035 or FFUJ_01863 or FFUJ_07371

1373. 5 6 Dihydrothymine amidohydrolase (Rxn_00561)
   Dihydrothymine + H2O -> 3_Ureidoisobutyrate + H plus  (cytosol or cytosol)
   Genes: FFUJ_12939 or FFUJ_12936 or FFUJ_06867

1374. Hydroxymethylbilane hydro lyasecyclizing (Rxn_00573)
   Hydroxymethylbilane <-> H2O + UroporphyrinogenIII  (mitochondrion)
   Genes: FFUJ_05733

1375. S 2 methylbutanoyl CoA oxygen 2 3 oxidoreductase (Rxn_00574)
   2 2 Methylbutyryl CoA + O2 -> 2 Tiglyl_CoA + 2 H2O  (cytosol or cytosol)
   Genes: FFUJ_12565

1376. 2S 3S 3 Hydroxy 2 methylbutanoyl CoA hydro liase (Rxn_00663)
   2 methyl 3 hydroxy butyryl CoA <-> Tiglyl_CoA + H2O  (cytosol or cytosol)
   Genes: FFUJ_13035 or FFUJ_05529 or FFUJ_01327 or FFUJ_01863 or FFUJ_07371 or FFUJ_14060 or FFUJ_08195 or FFUJ_14041 or FFUJ_13278 or FFUJ_14789 or FFUJ_00537 or FFUJ_03171 or FFUJ_10735 or FFUJ_10933

1377. E 2 Methylcrotonoyl CoA 13 hydroxylupinine O 2 methylcrotonoyltransferase (Rxn_00666)
   13_Hydroxylupinine + Tiglyl_CoA <-> CoA + plus 13alpha Tigloyloxylupanine  (cytosol or cytosol)
   Genes: FFUJ_04265

1378. S 2 methylbutanoyl CoA oxygen 2 3 oxidoreductase (Rxn_00575)
   2 2 Methylbutyryl CoA + O2 -> 2 Tiglyl_CoA + 2 H2O  (mitochondrion)
   Genes: FFUJ_04846

1379. 2S 3S 3 Hydroxy 2 methylbutanoyl CoA hydro liase (Rxn_00664)
   2 methyl 3 hydroxy butyryl CoA <-> Tiglyl_CoA + H2O  (mitochondrion)
   Genes: FFUJ_13278 or FFUJ_08195

1380. S 2 methylbutanoyl CoA oxygen 2 3 oxidoreductase (Rxn_00576)
   2 2 Methylbutyryl CoA + O2 -> 2 Tiglyl_CoA + 2 H2O  (peroxisome)
   Genes: FFUJ_05134 or FFUJ_06730 or FFUJ_14422

1381. 2S 3S 3 Hydroxy 2 methylbutanoyl CoA hydro liase (Rxn_00665)
   2 methyl 3 hydroxy butyryl CoA <-> Tiglyl_CoA + H2O  (peroxisome)
   Genes: FFUJ_00537 or FFUJ_10735 or FFUJ_13035 or FFUJ_01863 or FFUJ_07371

1382. L ribulose 5 phosphate 3 epimerase (Rxn_00589)
   L ribulose 5 phosphate <-> L Xylulose 5 phosphate  (cytosol or cytosol)
   Genes: FFUJ_13993 or FFUJ_13252

1383. S 3 Hydroxybutanoyl CoA 3 epimerase (Rxn_00594)
   S 3 Hydroxybutyryl CoA <-> R 3 Hydroxybutanoyl CoA  (cytosol or cytosol)
   Genes: FFUJ_14041 or FFUJ_14041

1384. trans 4 Hydroxy L proline acceptor oxidoreductase (Rxn_00596)
   trans 4 Hydroxy L proline + FAD <-> 3 Hydroxy L 1 pyrroline 5 carboxylate + FADH2  (mitochondrion)
   Genes: FFUJ_03887 or FFUJ_05342

1385. trans 4 Hydroxy L proline acceptor oxidoreductase (Rxn_00597)
   trans 4 Hydroxy L proline + FAD <-> 3 Hydroxy L 1 pyrroline 5 carboxylate + FADH2  (cytosol or cytosol)
   Genes: FFUJ_03300

1386. D erythro 1 Imidazol 4 ylglycerol 3 phosphate hydro lyase (Rxn_00614)
   D erythro imidazol glycerol phosphate -> H2O + imidazole acetol phosphate  (mitochondrion)
   Genes: FFUJ_03172 or FFUJ_00730

1387. melatonin oxygen 2 3 dioxygenase indole decyclizing (Rxn_00622)
   Melatonin + O2 <-> Formyl N acetyl 5 methoxykynurenamine  (cytosol or cytosol)
   Genes: FFUJ_07988 or FFUJ_03784

1388. R03634 (Rxn_00624)
   H2O + Stachyose -> Galactose + Melitose  (cytosol or cytosol)
   Genes: FFUJ_02016 or FFUJ_14045 or FFUJ_06678 or FFUJ_00048 or FFUJ_13796

1389. Raffinose_galactohydrolase (Rxn_00293)
   H2O + Melitose -> Galactose + Sucrose  (cytosol or cytosol)
   Genes: FFUJ_00048 or FFUJ_13796 or FFUJ_02016 or FFUJ_14045 or FFUJ_06678

1390. sucrose_glucohydrolase (Rxn_00219)
   H2O + Sucrose -> D_Fructose + D_Glucose  (cytosol or cytosol)
   Genes: FFUJ_01429 or FFUJ_09063 or FFUJ_00201 or FFUJ_10679 or FFUJ_06962 or FFUJ_03041 or FFUJ_02141 or FFUJ_14851

1391. L Fuconate hydro lyase (Rxn_00625)
   L_Fuconate <-> 2 Dehydro 3 deoxy L fuconate + H2O  (cytosol or cytosol)
   Genes: FFUJ_04154 or FFUJ_02136

1392. Octanoyl CoA acetyl CoA C acyltransferase (Rxn_00630)
   Acetyl_CoA + Octanoyl_CoA <-> 3 Oxodecanoyl CoA + CoA  (peroxisome)
   Genes: FFUJ_08348 or FFUJ_12757

1393. UDPglucosamine 4 epimerase (Rxn_00633)
   UDP_glucosamine <-> UDP_galactosamine  (cytosol or cytosol)
   Genes: FFUJ_01929 or FFUJ_00289 or FFUJ_03529 or FFUJ_01930 or FFUJ_12702 or FFUJ_08834 or FFUJ_12375 or FFUJ_13245

1394. 2 Methylmalate hydro lyase (Rxn_00634)
   D_Citramalate <-> Citraconate + H2O  (cytosol or cytosol)
   Genes: FFUJ_07578

1395. Glycyrrhizinate_glucuronosylhydrolase (Rxn_00636)
   Glycyrrhizin + H2O <-> 1 2 beta D Glucuronosyl D glucuronate + Enoxolone  (cytosol or cytosol)
   Genes: FFUJ_10596 or FFUJ_12943

1396. Imidazole acetaldehyde NAD plus oxidoreductase (Rxn_00651)
   H2O + Imidazole_acetaldehyde + NAD -> 2 H plus + 4_Imidazoleacetate + NADH  (cytosol or cytosol)
   Genes: FFUJ_01528 or FFUJ_04762 or FFUJ_11598 or FFUJ_09635 or FFUJ_06707 or FFUJ_10211 or FFUJ_06794 or FFUJ_14648 or FFUJ_00634 or FFUJ_10949 or FFUJ_00196 or FFUJ_05436 or FFUJ_12143 or FFUJ_14327 or FFUJ_14323 or FFUJ_00521 or FFUJ_06485 or FFUJ_03693 or FFUJ_12325 or FFUJ_10704 or FFUJ_10154 or FFUJ_14317

1397. 3 methylbutanoyl CoA acceptor 2 3 oxidoreductase (Rxn_00652)
   Dimethylacryloyl_CoA + FADH2 -> FAD + H plus + Isovaleryl_CoA  (mitochondrion)
   Genes: FFUJ_05997

1398. O Succinylbenzoyl CoA 1 4 dihydroxy 2 naphthoate lyase (Rxn_00656)
   Succinylbenzoyl_CoA -> CoA + 1 4 Dihydroxy 2 naphthoate  (mitochondrion)
   Genes: FFUJ_00615

1399. S 3 Hydroxydodecanoyl CoA hydro lyase (Rxn_00657)
   S 3 Hydroxydodecanoyl CoA <-> 2E Dodecenoyl CoA + H2O  (cytosol or cytosol)
   Genes: FFUJ_13035 or FFUJ_05529 or FFUJ_01327 or FFUJ_07371 or FFUJ_01863 or FFUJ_14060 or FFUJ_14041 or FFUJ_08195 or FFUJ_14789 or FFUJ_13278 or FFUJ_00537 or FFUJ_03171 or FFUJ_10735 or FFUJ_10933

1400. S 3 Hydroxydodecanoyl CoA hydro lyase (Rxn_00658)
   S 3 Hydroxydodecanoyl CoA <-> 2E Dodecenoyl CoA + H2O  (mitochondrion)
   Genes: FFUJ_13278 or FFUJ_08195

1401. S 3 Hydroxydodecanoyl CoA hydro lyase (Rxn_00659)
   S 3 Hydroxydodecanoyl CoA <-> 2E Dodecenoyl CoA + H2O  (peroxisome)
   Genes: FFUJ_00537 or FFUJ_10735 or FFUJ_13035 or FFUJ_01863 or FFUJ_07371

1402. R04175 (Rxn_00661)
   2 Oxo 6 aminocaproate -> delta1 Piperideine 2 carboxylate + H2O + H plus  (cytosol or cytosol)

1403. S 3 Hydroxyisobutyryl CoA hydro lyase (Rxn_00671)
   Methacrylyl_CoA + H2O <-> S 3 Hydroxyisobutyryl CoA  (mitochondrion)
   Genes: FFUJ_13278 or FFUJ_08195

1404. S 3 Hydroxyisobutyryl CoA hydrolase (Rxn_00753)
   S 3 Hydroxyisobutyryl CoA + H2O -> 3_Hydroxyisobutyrate + CoA + H plus  (mitochondrion)
   Genes: FFUJ_02835

1405. S 3 Hydroxyisobutyryl CoA hydro lyase (Rxn_00672)
   Methacrylyl_CoA + H2O <-> S 3 Hydroxyisobutyryl CoA  (peroxisome)
   Genes: FFUJ_00537 or FFUJ_10735 or FFUJ_13035 or FFUJ_01863 or FFUJ_07371

1406. R04336 (Rxn_00680)
   L 2 Amino 6 oxopimelate -> H2O + H plus + tetrahydrodipicolinate  (cytosol or cytosol)

1407. 5 carboxymethyl 2 hydroxymuconic semialdehyde NAD plus oxidoreductase (Rxn_00684)
   5 Carboxymethyl 2 hydroxymuconic semialdehyde + H2O + NAD -> 5 Carboxymethyl 2 hydroxymuconate + 2 H plus + NADH  (cytosol or cytosol)
   Genes: FFUJ_02162

1408. 2 Hydroxybutane 1 2 3 tricarboxylate hydro lyase (Rxn_00685)
   2_Methylcitrate <-> cis 2 Methylaconitate + H2O  (mitochondrion)
   Genes: FFUJ_05733

1409. UDP apiose apigenin 7 O beta D glucoside 2 O beta D apiofuranosyltransferase (Rxn_00697)
   Cosmetin + UDP_apiose <-> Apiin + UDP  (mitochondrion)
   Genes: FFUJ_08775

1410. cis 2 Chloro 4 carboxymethylenebut 2 en 1 4 olide cis trans isomerase (Rxn_00701)
   cis 2 Chlorodienelactone <-> trans 2 Chlorodienelactone  (cytosol or cytosol)
   Genes: FFUJ_05465

1411. 4a hydroxytetrahydrobiopterin hydro lyase (Rxn_00710)
   4a_Hydroxytetrahydrobiopterin <-> Dihydrobiopterin + H2O  (cytosol or cytosol)
   Genes: FFUJ_04666

1412. S 3 Hydroxyhexadecanoyl CoA hydro lyase (Rxn_00712)
   S 3 Hydroxyhexadecanoyl CoA <-> H2O + 2E Hexadecenoyl CoA  (cytosol or cytosol)
   Genes: FFUJ_00537 or FFUJ_13278 or FFUJ_14789 or FFUJ_10735 or FFUJ_10933 or FFUJ_03171 or FFUJ_01327 or FFUJ_13035 or FFUJ_05529 or FFUJ_14041 or FFUJ_14060 or FFUJ_08195 or FFUJ_01863 or FFUJ_07371

1413. S 3 Hydroxyhexadecanoyl CoA hydro lyase (Rxn_00713)
   S 3 Hydroxyhexadecanoyl CoA <-> H2O + 2E Hexadecenoyl CoA  (mitochondrion)
   Genes: FFUJ_13278 or FFUJ_08195

1414. S 3 Hydroxyhexadecanoyl CoA hydro lyase (Rxn_00714)
   S 3 Hydroxyhexadecanoyl CoA <-> H2O + 2E Hexadecenoyl CoA  (peroxisome)
   Genes: FFUJ_00537 or FFUJ_10735 or FFUJ_13035 or FFUJ_01863 or FFUJ_07371

1415. S 3 Hydroxytetradecanoyl CoA hydro lyase (Rxn_00715)
   S 3 Hydroxytetradecanoyl CoA <-> H2O + 2E Tetradecenoyl CoA  (cytosol or cytosol)
   Genes: FFUJ_01327 or FFUJ_13035 or FFUJ_05529 or FFUJ_08195 or FFUJ_14060 or FFUJ_14041 or FFUJ_07371 or FFUJ_01863 or FFUJ_00537 or FFUJ_13278 or FFUJ_14789 or FFUJ_10735 or FFUJ_10933 or FFUJ_03171

1416. S 3 Hydroxytetradecanoyl CoA hydro lyase (Rxn_00716)
   S 3 Hydroxytetradecanoyl CoA <-> H2O + 2E Tetradecenoyl CoA  (mitochondrion)
   Genes: FFUJ_13278 or FFUJ_08195

1417. S 3 Hydroxytetradecanoyl CoA hydro lyase (Rxn_00717)
   S 3 Hydroxytetradecanoyl CoA <-> H2O + 2E Tetradecenoyl CoA  (peroxisome)
   Genes: FFUJ_00537 or FFUJ_10735 or FFUJ_13035 or FFUJ_01863 or FFUJ_07371

1418. Decanoyl CoA acetyl CoA C acyltransferase (Rxn_00720)
   Acetyl_CoA + Decanoyl_CoA <-> 3 Oxododecanoyl CoA + CoA  (peroxisome)
   Genes: FFUJ_08348 or FFUJ_12757

1419. S Hydroxydecanoyl CoA hydro lyase (Rxn_00722)
   S Hydroxydecanoyl CoA <-> 2E Decenoyl CoA + H2O  (cytosol or cytosol)
   Genes: FFUJ_14789 or FFUJ_13278 or FFUJ_00537 or FFUJ_03171 or FFUJ_10933 or FFUJ_10735 or FFUJ_05529 or FFUJ_13035 or FFUJ_01327 or FFUJ_01863 or FFUJ_07371 or FFUJ_14041 or FFUJ_14060 or FFUJ_08195

1420. S Hydroxydecanoyl CoA hydro lyase (Rxn_00723)
   S Hydroxydecanoyl CoA <-> 2E Decenoyl CoA + H2O  (mitochondrion)
   Genes: FFUJ_13278 or FFUJ_08195

1421. S Hydroxydecanoyl CoA hydro lyase (Rxn_00724)
   S Hydroxydecanoyl CoA <-> 2E Decenoyl CoA + H2O  (peroxisome)
   Genes: FFUJ_00537 or FFUJ_10735 or FFUJ_13035 or FFUJ_01863 or FFUJ_07371

1422. S Hydroxyoctanoyl CoA hydro lyase (Rxn_00726)
   S Hydroxyoctanoyl CoA <-> H2O + 2E Octenoyl CoA  (cytosol or cytosol)
   Genes: FFUJ_08195 or FFUJ_14060 or FFUJ_14041 or FFUJ_01863 or FFUJ_07371 or FFUJ_01327 or FFUJ_05529 or FFUJ_13035 or FFUJ_10933 or FFUJ_10735 or FFUJ_03171 or FFUJ_00537 or FFUJ_14789 or FFUJ_13278

1423. S Hydroxyoctanoyl CoA hydro lyase (Rxn_00727)
   S Hydroxyoctanoyl CoA <-> H2O + 2E Octenoyl CoA  (mitochondrion)
   Genes: FFUJ_13278 or FFUJ_08195

1424. S Hydroxyoctanoyl CoA hydro lyase (Rxn_00728)
   S Hydroxyoctanoyl CoA <-> H2O + 2E Octenoyl CoA  (peroxisome)
   Genes: FFUJ_00537 or FFUJ_10735 or FFUJ_13035 or FFUJ_01863 or FFUJ_07371

1425. Hexanoyl CoA acetyl CoA C acyltransferase (Rxn_00730)
   Acetyl_CoA + Hexanoyl_CoA <-> 3 Oxooctanoyl CoA + CoA  (peroxisome)
   Genes: FFUJ_08348 or FFUJ_12757

1426. 2 3 Dihydroxy 3 methylpentanoate hydro lyase (Rxn_00755)
   2 3 Dihydroxy 3 methylvalerate -> 3MOP + H2O  (mitochondrion)
   Genes: FFUJ_13792

1427. R05076 (Rxn_00756)
   L erythro 3 Methylmalyl CoA <-> H2O + Mesaconyl_CoA  (cytosol or cytosol)
   Genes: FFUJ_00537 or FFUJ_14789 or FFUJ_13278 or FFUJ_10735 or FFUJ_10933 or FFUJ_03171 or FFUJ_01327 or FFUJ_13035 or FFUJ_05529 or FFUJ_14060 or FFUJ_08195 or FFUJ_14041 or FFUJ_01863 or FFUJ_07371

1428. R05076 (Rxn_00757)
   L erythro 3 Methylmalyl CoA <-> H2O + Mesaconyl_CoA  (mitochondrion)
   Genes: FFUJ_13278 or FFUJ_08195

1429. R05076 (Rxn_00758)
   L erythro 3 Methylmalyl CoA <-> H2O + Mesaconyl_CoA  (peroxisome)
   Genes: FFUJ_00537 or FFUJ_10735 or FFUJ_13035 or FFUJ_01863 or FFUJ_07371

1430. O Phospho 4 hydroxy L threonine phospho lyase adding water (Rxn_00760)
   H2O + 4 Phosphonooxy threonine -> 4 Hydroxy L threonine + Phosphate  (cytosol or cytosol)
   Genes: FFUJ_05153

1431. Methylenediurea_aminohydrolase (Rxn_00769)
   H2O + Methylenediurea -> N_Carboxyaminomethylurea + NH3  (cytosol or cytosol)
   Genes: FFUJ_13184

1432. R05549 (Rxn_00781)
   H2O + Manninotriose -> Galactose + Melibiose  (cytosol or cytosol)
   Genes: FFUJ_02016 or FFUJ_14045 or FFUJ_06678 or FFUJ_00048 or FFUJ_13796

1433. galactarate hydro lyase 5 dehydro 4 deoxy D glucarate forming (Rxn_00790)
   D Mucic acid -> 5 Dehydro 4 deoxy D glucarate + H2O  (cytosol or cytosol)
   Genes: FFUJ_08597 or FFUJ_14725

1434. all trans octaprenyl diphosphate 4 hydroxybenzoate 3 octaprenyltransferase (Rxn_00791)
   4_Hydroxybenzoate + Farnesylfarnesylgeraniol -> 3 Octaprenyl 4 hydroxybenzoate + H plus + PPi  (mitochondrion)
   Genes: FFUJ_08478

1435. R06063 (Rxn_00802)
   5_Hydroxyisourate + H2O -> R_Allantoin + CO2 + H plus  (cytosol or cytosol)

1436. R06064 (Rxn_00803)
   5_Hydroxyisourate + H2O -> Allantoin + CO2 + H plus  (cytosol or cytosol)

1437. Allantoin_amidohydrolase (Rxn_00487)
   Allantoin + H2O <-> Allantoate  (cytosol or cytosol)
   Genes: FFUJ_08260

1438. 5 hydroxyisourate amidohydrolase (Rxn_00812)
   5_Hydroxyisourate + H2O -> 5 Hydroxy 2 oxo 4 ureido 2 5 dihydro 1H imidazole 5 carboxylate + H plus  (cytosol or cytosol)
   Genes: FFUJ_04446

1439. R06605 (Rxn_00813)
   5 Hydroxy 2 oxo 4 ureido 2 5 dihydro 1H imidazole 5 carboxylate -> R_Allantoin + CO2  (cytosol or cytosol)

1440. violaxanthin neoxanthin isomerase epoxide opening (Rxn_00827)
   Violaxanthin <-> Neoxanthin  (cytosol or cytosol)
   Genes: FFUJ_03677

1441. violaxanthin neoxanthin isomerase epoxide opening (Rxn_00828)
   9 cis Neoxanthin <-> 9 cis Violaxanthin  (cytosol or cytosol)
   Genes: FFUJ_03677

1442. carbamate hydro lyase (Rxn_00866)
   Cyanate + H2O -> Carbamate  (cytosol or cytosol)
   Genes: FFUJ_02467

1443. D tryptophan oxygen 2 3 oxidoreductase decyclizing (Rxn_00868)
   O2 + D_Tryptophan <-> N Formyl D kynurenine  (cytosol or cytosol)
   Genes: FFUJ_03784 or FFUJ_07988

1444. S methyl 5 thio D ribulose 1 phosphate hydro lyase (Rxn_00870)
   methylthioribulose 1 phosphate -> 2 3 diketo5 methylthio 1 phosphopentane + H2O  (cytosol or cytosol)
   Genes: FFUJ_01012

1445. 2 3 diketo 5 methylthiopentyl 1 phosphate keto enol isomerase (Rxn_00871)
   2 3 diketo5 methylthio 1 phosphopentane <-> 2 Hydroxy 3 keto 5 methylthiopentenyl 1 phosphate  (cytosol or cytosol)
   Genes: FFUJ_07887

1446. 2 hydroxy 5 methylthio 3 oxopent 1 enyl phosphate phosphohydrolase (Rxn_00872)
   H2O + 2 Hydroxy 3 keto 5 methylthiopentenyl 1 phosphate -> 1 2 dihydroxy 3 keto 5 methylthiopentene + Phosphate  (cytosol or cytosol)
   Genes: FFUJ_07887

1447. 1 2 dihydroxy 5 methylthiopent 1 en 3 one oxygen oxidoreductase formate forming (Rxn_00869)
   1 2 dihydroxy 3 keto 5 methylthiopentene + O2 -> 4 methylthio 2 oxobutyrate + Formate + 2 H plus  (cytosol or cytosol)
   Genes: FFUJ_07875

1448. R07417 (Rxn_00873)
   gamma glutamyl gamma butyraldehyde + H2O + NAD -> gamma Glutamyl GABA + 2 H plus + NADH  (cytosol or cytosol)
   Genes: FFUJ_06009

1449. R07418 (Rxn_00874)
   gamma glutamyl gamma butyraldehyde + H2O + NADP -> gamma Glutamyl GABA + 2 H plus + NADPH  (cytosol or cytosol)
   Genes: FFUJ_06009

1450. FACOAL140ISO (Rxn_00891)
   ATP + CoA + Fatty acid (Iso-C14:0) -> AMP + Iso C140 CoA C35H58N7O17P3S1 + PPi  (cytosol or cytosol)
   Genes: FFUJ_12079 or FFUJ_09252 or FFUJ_09246 or FFUJ_12005 or FFUJ_06356 or FFUJ_11521 or FFUJ_05957

1451. FACOAL140ISO (Rxn_00892)
   ATP + CoA + Fatty acid (Iso-C14:0) -> AMP + Iso C140 CoA C35H58N7O17P3S1 + PPi  (peroxisome)
   Genes: FFUJ_12741 or FFUJ_09796 or FFUJ_11296 or FFUJ_07083 or FFUJ_12005 or FFUJ_10392 or FFUJ_12412 or FFUJ_01626 or FFUJ_12756 or FFUJ_05273 or FFUJ_02375 or FFUJ_10522 or FFUJ_05747 or FFUJ_12676 or FFUJ_05443 or FFUJ_05240

1452. isotetradecanoyl glycerol 3 phosphate O acyltransferase (Rxn_01272)
   Iso C140 CoA C35H58N7O17P3S1 + Glycerol 3 phosphate -> 1 isotetradecanoyl sn glycerol 3 phosphate + CoA  (peroxisome)
   Genes: FFUJ_09632

1453. FACOAL140ISO (Rxn_00893)
   ATP + CoA + Fatty acid (Iso-C14:0) -> AMP + Iso C140 CoA C35H58N7O17P3S1 + PPi  (mitochondrion)
   Genes: FFUJ_00392 or FFUJ_10155 or FFUJ_04275

1454. FACOAL150anteiso (Rxn_00894)
   ATP + CoA + Fatty acid (Anteiso-C15:0) -> AMP + Anteiso C150 CoA C36H60N7O17P3S1 + PPi  (cytosol or cytosol)
   Genes: FFUJ_12079 or FFUJ_09252 or FFUJ_09246 or FFUJ_12005 or FFUJ_06356 or FFUJ_11521

1455. FACOAL150anteiso (Rxn_00895)
   ATP + CoA + Fatty acid (Anteiso-C15:0) -> AMP + Anteiso C150 CoA C36H60N7O17P3S1 + PPi  (peroxisome)
   Genes: FFUJ_12741 or FFUJ_09796 or FFUJ_11296 or FFUJ_07083 or FFUJ_12005 or FFUJ_10392 or FFUJ_12412 or FFUJ_01626 or FFUJ_12756 or FFUJ_05273 or FFUJ_02375 or FFUJ_10522 or FFUJ_05747 or FFUJ_12676 or FFUJ_05443 or FFUJ_05240

1456. FACOAL150anteiso (Rxn_00896)
   ATP + CoA + Fatty acid (Anteiso-C15:0) -> AMP + Anteiso C150 CoA C36H60N7O17P3S1 + PPi  (mitochondrion)
   Genes: FFUJ_00392 or FFUJ_10155 or FFUJ_04275

1457. FACOAL150ISO (Rxn_00897)
   ATP + CoA + Fatty acid (Iso-C15:0) -> AMP + Iso C150 CoA C36H60N7O17P3S1 + PPi  (cytosol or cytosol)
   Genes: FFUJ_12079 or FFUJ_09252 or FFUJ_09246 or FFUJ_12005 or FFUJ_06356 or FFUJ_11521 or FFUJ_05957

1458. FACOAL150ISO (Rxn_00898)
   ATP + CoA + Fatty acid (Iso-C15:0) -> AMP + Iso C150 CoA C36H60N7O17P3S1 + PPi  (peroxisome)
   Genes: FFUJ_12741 or FFUJ_09796 or FFUJ_11296 or FFUJ_07083 or FFUJ_12005 or FFUJ_10392 or FFUJ_12412 or FFUJ_01626 or FFUJ_12756 or FFUJ_05273 or FFUJ_02375 or FFUJ_10522 or FFUJ_05747 or FFUJ_12676 or FFUJ_05443 or FFUJ_05240

1459. isopentadecanoyl glycerol 3 phosphate O acyltransferase (Rxn_01273)
   Iso C150 CoA C36H60N7O17P3S1 + Glycerol 3 phosphate -> 1 isopentadecanoyl sn glycerol 3 phosphate + CoA  (peroxisome)
   Genes: FFUJ_09632

1460. FACOAL150ISO (Rxn_00899)
   ATP + CoA + Fatty acid (Iso-C15:0) -> AMP + Iso C150 CoA C36H60N7O17P3S1 + PPi  (mitochondrion)
   Genes: FFUJ_00392 or FFUJ_10155 or FFUJ_04275

1461. FACOAL160ISO (Rxn_00900)
   ATP + CoA + Fatty acid (iso-C16:0) -> AMP + Iso C160 CoA C37H62N7O17P3S1 + PPi  (cytosol or cytosol)
   Genes: FFUJ_12079 or FFUJ_09252 or FFUJ_09246 or FFUJ_12005 or FFUJ_06356 or FFUJ_11521 or FFUJ_05957

1462. FACOAL160ISO (Rxn_00901)
   ATP + CoA + Fatty acid (iso-C16:0) -> AMP + Iso C160 CoA C37H62N7O17P3S1 + PPi  (peroxisome)
   Genes: FFUJ_12741 or FFUJ_09796 or FFUJ_11296 or FFUJ_07083 or FFUJ_12005 or FFUJ_10392 or FFUJ_12412 or FFUJ_01626 or FFUJ_12756 or FFUJ_05273 or FFUJ_02375 or FFUJ_10522 or FFUJ_05747 or FFUJ_12676 or FFUJ_05443 or FFUJ_05240

1463. isohexadecanoyl glycerol 3 phosphate O acyltransferase (Rxn_01275)
   Iso C160 CoA C37H62N7O17P3S1 + Glycerol 3 phosphate -> 1 isohexadecanoyl sn glycerol 3 phosphate + CoA  (peroxisome)
   Genes: FFUJ_09632

1464. FACOAL160ISO (Rxn_00902)
   ATP + CoA + Fatty acid (iso-C16:0) -> AMP + Iso C160 CoA C37H62N7O17P3S1 + PPi  (mitochondrion)
   Genes: FFUJ_00392 or FFUJ_10155 or FFUJ_04275

1465. FACOAL170anteiso (Rxn_00903)
   ATP + CoA + Fatty acid (Anteiso-C17:0) -> AMP + Anteiso C170 CoA C38H64N7O17P3S1 + PPi  (cytosol or cytosol)
   Genes: FFUJ_12079 or FFUJ_09252 or FFUJ_09246 or FFUJ_12005 or FFUJ_06356 or FFUJ_11521 or FFUJ_05957

1466. FACOAL170anteiso (Rxn_00904)
   ATP + CoA + Fatty acid (Anteiso-C17:0) -> AMP + Anteiso C170 CoA C38H64N7O17P3S1 + PPi  (peroxisome)
   Genes: FFUJ_12741 or FFUJ_09796 or FFUJ_11296 or FFUJ_07083 or FFUJ_12005 or FFUJ_10392 or FFUJ_12412 or FFUJ_01626 or FFUJ_12756 or FFUJ_05273 or FFUJ_02375 or FFUJ_10522 or FFUJ_05747 or FFUJ_12676 or FFUJ_05443 or FFUJ_05240

1467. anteisoheptadecanoyl glycerol 3 phosphate O acyltransferase (Rxn_01271)
   Anteiso C170 CoA C38H64N7O17P3S1 + Glycerol 3 phosphate -> 1 anteisoheptadecanoyl sn glycerol 3 phosphate + CoA  (peroxisome)
   Genes: FFUJ_09632

1468. FACOAL170anteiso (Rxn_00905)
   ATP + CoA + Fatty acid (Anteiso-C17:0) -> AMP + Anteiso C170 CoA C38H64N7O17P3S1 + PPi  (mitochondrion)
   Genes: FFUJ_00392 or FFUJ_10155 or FFUJ_04275

1469. FACOAL170ISO (Rxn_00906)
   ATP + CoA + Fatty acid (Iso-C17:0) -> AMP + Iso C170 CoA C38H64N7O17P3S1 + PPi  (cytosol or cytosol)
   Genes: FFUJ_12079 or FFUJ_09252 or FFUJ_09246 or FFUJ_12005 or FFUJ_06356 or FFUJ_11521 or FFUJ_05957

1470. FACOAL170ISO (Rxn_00907)
   ATP + CoA + Fatty acid (Iso-C17:0) -> AMP + Iso C170 CoA C38H64N7O17P3S1 + PPi  (peroxisome)
   Genes: FFUJ_12741 or FFUJ_09796 or FFUJ_11296 or FFUJ_07083 or FFUJ_12005 or FFUJ_10392 or FFUJ_12412 or FFUJ_01626 or FFUJ_12756 or FFUJ_05273 or FFUJ_02375 or FFUJ_10522 or FFUJ_05747 or FFUJ_12676 or FFUJ_05443 or FFUJ_05240

1471. isoheptadecanoyl glycerol 3 phosphate O acyltransferase (Rxn_01270)
   Iso C170 CoA C38H64N7O17P3S1 + Glycerol 3 phosphate -> 1 isoheptadecanoyl sn glycerol 3 phosphate + CoA  (peroxisome)
   Genes: FFUJ_09632

1472. FACOAL170ISO (Rxn_00908)
   ATP + CoA + Fatty acid (Iso-C17:0) -> AMP + Iso C170 CoA C38H64N7O17P3S1 + PPi  (mitochondrion)
   Genes: FFUJ_00392 or FFUJ_10155 or FFUJ_04275

1473. acyl coenzyme A ligase (Rxn_01033)
   ATP + CoA + Myristic_acid -> AMP + H plus + PPi + Myristoyl_CoA  (peroxisome)
   Genes: FFUJ_12741 or FFUJ_09796 or FFUJ_11296 or FFUJ_07083 or FFUJ_12005 or FFUJ_10392 or FFUJ_12412 or FFUJ_01626 or FFUJ_12756 or FFUJ_05273 or FFUJ_02375 or FFUJ_10522 or FFUJ_05747 or FFUJ_12676 or FFUJ_05443 or FFUJ_05240

1474. myristoyl CoA acetylCoA C myristoyltransferase (Rxn_00644)
   Acetyl_CoA + Myristoyl_CoA <-> 3 Oxopalmitoyl CoA + CoA  (peroxisome)
   Genes: FFUJ_08348 or FFUJ_12757

1475. myristoyl glycerol 3 phosphate O acyltransferase (Rxn_01268)
   Glycerol 3 phosphate + Myristoyl_CoA -> 1 tetradecanoyl sn glycerol 3 phosphate + CoA  (peroxisome)
   Genes: FFUJ_09632

1476. acyl coenzyme A ligase (Rxn_01034)
   ATP + CoA + Myristic_acid -> AMP + H plus + PPi + Myristoyl_CoA  (mitochondrion)
   Genes: FFUJ_00392 or FFUJ_10155 or FFUJ_04275

1477. Phosphatidylcholine sterol O acyltransferase (Rxn_01054)
   Lecithin + Sterol <-> 2_Lysolecithin + Steryl_ester  (peroxisome)
   Genes: FFUJ_09088

1478. Protein glutamine amidohydrolase (Rxn_01056)
   H2O + Protein_glutamine <-> NH3 + Protein_glutamate  (cytosol or cytosol)
   Genes: FFUJ_09787

1479. Lauroyl CoA acetyl CoA C acyltransferase (Rxn_01069)
   Acetyl_CoA + Lauroyl_CoA <-> 3 Oxotetradecanoyl CoA + CoA  (peroxisome)
   Genes: FFUJ_08348 or FFUJ_12757

1480. 2R O phospho 3 sulfolactate sulfo lyase (Rxn_01093)
   Phosphoenolpyruvate + Sulfite -> 2R_Phosphosulfolactate  (mitochondrion)
   Genes: FFUJ_08932

1481. ATP lipoate adenylyltransferase (Rxn_01103)
   ATP + Lipoate <-> Lipoyl_AMP + PPi  (mitochondrion)
   Genes: FFUJ_01867

1482. sn glycerol 3 phosphate ubiquinone 8 oxidoreductase (Rxn_01149)
   Glycerol 3 phosphate + Ubiquinone_8 -> Glycerone_phosphate + Ubiquinol_8  (mitochondrion)
   Genes: FFUJ_10938

1483. glycerol 3 phosphate dehydrogenase menaquinone 8 (Rxn_01150)
   Glycerol 3 phosphate + Menaquinone_8 -> Glycerone_phosphate + Menaquinol_8  (mitochondrion)
   Genes: FFUJ_10938

1484. anaerobic glycerol 3 phosphate dehydrogenase (Rxn_01151)
   2 Demethylmenaquinone 8 + Glycerol 3 phosphate -> 2 Demethylmenaquinol 8 + Glycerone_phosphate  (mitochondrion)
   Genes: FFUJ_10938

1485. lactate_oxidation (Rxn_01155)
   L_Lactate + Ubiquinone_8 -> Pyruvate + Ubiquinol_8  (cytosol or cytosol)
   Genes: FFUJ_03688 or FFUJ_01741 or FFUJ_10672 or FFUJ_14035 or FFUJ_03596 or FFUJ_13121 or FFUJ_06519 or FFUJ_01208 or FFUJ_03669 or FFUJ_04570 or FFUJ_08860

1486. L Lactate dehydrogenase menaquinone (Rxn_01156)
   L_Lactate + Menaquinone_8 -> Menaquinol_8 + Pyruvate  (cytosol or cytosol)
   Genes: FFUJ_06519 or FFUJ_01208 or FFUJ_04570 or FFUJ_03669 or FFUJ_14035 or FFUJ_10672 or FFUJ_01741 or FFUJ_03688 or FFUJ_13121 or FFUJ_03596 or FFUJ_08860

1487. Lysophospholipase L2 2 acylglycerophosphotidate n C14 1 (Rxn_01180)
   2 tetradec 7 enoyl sn glycerol 3 phosphate + H2O -> Glycerol 3 phosphate + 2 H plus + tetradecenoate  (cytosol or cytosol)
   Genes: FFUJ_03408 or FFUJ_00191

1488. Lysophospholipase L2 2 acylglycerophosphoethanolamine n C14 1 (Rxn_01187)
   2 Acyl sn glycero 3 phosphoethanolamine tetradec 7 enoyl + H2O -> Glycerophosphoethanolamine + H plus + tetradecenoate  (cytosol or cytosol)
   Genes: FFUJ_00191 or FFUJ_03408

1489. Lysophospholipase L2 2 acylglycerophosphoglycerol n C14 1 (Rxn_01194)
   2 Acyl sn glycero 3 phosphoglycerol tetradec 7 enoyl + H2O -> Glycerophosphoglycerol + H plus + tetradecenoate  (cytosol or cytosol)
   Genes: FFUJ_03408 or FFUJ_00191

1490. Proline_dehydrogenase (Rxn_01214)
   FAD + L_Proline <-> 1 Pyrroline 5 carboxylate + FADH2  (mitochondrion)
   Genes: FFUJ_03887 or FFUJ_05342

1491. fatty acid CoA ligase octadecenoate (Rxn_01234)
   ATP + CoA + octadecenoate -> AMP + Octadecenoyl_CoA + PPi  (peroxisome)
   Genes: FFUJ_12741 or FFUJ_09796 or FFUJ_11296 or FFUJ_07083 or FFUJ_12005 or FFUJ_10392 or FFUJ_12412 or FFUJ_01626 or FFUJ_12756 or FFUJ_05273 or FFUJ_02375 or FFUJ_10522 or FFUJ_05747 or FFUJ_12676 or FFUJ_05443 or FFUJ_05240

1492. fatty acid CoA ligase octadecenoate (Rxn_01235)
   ATP + CoA + octadecenoate -> AMP + Octadecenoyl_CoA + PPi  (mitochondrion)
   Genes: FFUJ_00392 or FFUJ_10155 or FFUJ_04275

1493. acyl coenzyme A ligase (Rxn_01237)
   ATP + CoA + Octadecanoate (n-C18:0) -> AMP + H plus + PPi + strcoa  (peroxisome)
   Genes: FFUJ_12741 or FFUJ_09796 or FFUJ_11296 or FFUJ_07083 or FFUJ_12005 or FFUJ_10392 or FFUJ_12412 or FFUJ_01626 or FFUJ_12756 or FFUJ_05273 or FFUJ_02375 or FFUJ_10522 or FFUJ_05747 or FFUJ_12676 or FFUJ_05443 or FFUJ_05240

1494. acyl CoA sn glycerol 3 phosphate 1 O acyltransferase (Rxn_01269)
   Glycerol 3 phosphate + strcoa -> 1 octadecanoyl sn glycerol 3 phosphate + CoA  (peroxisome)
   Genes: FFUJ_09632

1495. acyl coenzyme A ligase (Rxn_01238)
   ATP + CoA + Octadecanoate (n-C18:0) -> AMP + H plus + PPi + strcoa  (mitochondrion)
   Genes: FFUJ_00392 or FFUJ_10155 or FFUJ_04275

1496. fatty acid CoA ligase hexadecenoate peroxisomal (Rxn_01240)
   ATP + CoA + hexadecenoate -> AMP + Hexadecenoyl_CoA + PPi  (peroxisome)
   Genes: FFUJ_12741 or FFUJ_09796 or FFUJ_11296 or FFUJ_07083 or FFUJ_12005 or FFUJ_10392 or FFUJ_12412 or FFUJ_01626 or FFUJ_12756 or FFUJ_05273 or FFUJ_02375 or FFUJ_10522 or FFUJ_05747 or FFUJ_12676 or FFUJ_05443 or FFUJ_05240

1497. fatty acid CoA ligase hexadecenoate peroxisomal (Rxn_01241)
   ATP + CoA + hexadecenoate -> AMP + Hexadecenoyl_CoA + PPi  (mitochondrion)
   Genes: FFUJ_00392 or FFUJ_10155 or FFUJ_04275

1498. Maltodextrin glucosidase dextrin (Rxn_01247)
   Dextrin + 5 H2O -> 6 D_Glucose  (cytosol or cytosol)
   Genes: FFUJ_09063 or FFUJ_01429 or FFUJ_06962 or FFUJ_10679 or FFUJ_00201

1499. adenylate kinase Inorganic triphosphate (Rxn_01255)
   AMP + Triphosphate <-> ADP + PPi  (mitochondrion)
   Genes: FFUJ_03919

1500. succinate_dehyrdogenase (Rxn_01261)
   FADH2 + Ubiquinone_8 -> FAD + H plus + Ubiquinol_8  (cytosol or cytosol)
   Genes: ((FFUJ_02583 or FFUJ_02582 or FFUJ_13790 or FFUJ_02698) and FFUJ_08745) or FFUJ_00494

1501. succinate_dehyrdogenase (Rxn_01262)
   FADH2 + Ubiquinone_8 -> FAD + H plus + Ubiquinol_8  (mitochondrion)
   Genes: (FFUJ_02582 and FFUJ_08745) or FFUJ_00494

1502. R02670 (Rxn_01345)
   2 3_Hydroxyanthranilate + 4 O2 <-> Cinnavalininate + 2 H2O2 + 2 H plus + 2 O2  (extracellular)
   Genes: FFUJ_03407

1503. 3 Hydroxy L glutamate 1 carboxy lyase (Rxn_00653)
   3 Hydroxy L glutamate + H plus <-> CO2 + GABOB  (extracellular)
   Genes: FFUJ_05213 or FFUJ_10799

1504. methionyl_aminopeptidase (Rxn_01356)
   gly pro L + H2O -> Glycine + L_Proline  (cytosol or cytosol)
   Genes: FFUJ_03446 or FFUJ_07128 or FFUJ_01600 or FFUJ_04632 or FFUJ_04632

1505. RXN0_6979c (Rxn_01361)
   Ala_Leu + H2O -> L_Alanine + L_Leucine  (cytosol or cytosol)
   Genes: FFUJ_03446 or FFUJ_07128 or FFUJ_01600 or FFUJ_04632 or FFUJ_04632

1506. pheophorbide a hydrolase decarboxylating (Rxn_01374)
   H2O + Pheophorbide_a <-> CO2 + Methanol + Pyropheophorbide_a  (extracellular)
   Genes: FFUJ_14839 or FFUJ_03806 or FFUJ_10297

1507. methanol hydrogen peroxide oxidoreductase (Rxn_00176)
   H2O2 + Methanol <-> Formaldehyde + 2 H2O  (extracellular)
   Genes: FFUJ_03407

1508. dTDP 4 amino 4 6 dideoxy D glucose ammonia lyase dTDP 3 oxo 4 6 dideoxy D glucose forming (Rxn_01384)
   dTDP 4 amino 4 6 dideoxy D glucose <-> dTDP 3 oxo 4 6 dideoxy D glucose + NH3  (cytosol or cytosol)
   Genes: FFUJ_11728 or FFUJ_04371

1509. Fe(II):oxygen oxidoreductase (Rxn_01388)
   4 Iron (Fe3+) + 2 H2O -> 4 Fe2 plus + 4 H plus + O2  (cytosol or cytosol)

1510. (S)-2-Acetolactate methylmutase (Rxn_01396)
   (S)-2-Acetolactate <-> 3-Hydroxy-3-methyl-2-oxobutanoic acid  (cytosol or cytosol)
   Genes: FFUJ_07333

1511. R02412 (Rxn_01424)
   ATP + Shikimate <-> Shikimate 3-phosphate + ADP  (cytosol or cytosol)
   Genes: FFUJ_09746

1512. 3R 3 Hydroxypalmitoyl acyl carrier protein hydro lyase (Rxn_01532)
   HMA <-> H2O + 2E-Tetradecenoyl-acp  (cytosol or cytosol)

1513. 3R 3 Hydroxypalmitoyl acyl carrier protein hydro lyase (Rxn_01534)
   R 3 hydroxypalmitoyl acyl carrierprotein <-> H2O + 2E-Hexadecenoyl-acp  (cytosol or cytosol)

1514. 3R 3 Hydroxybutanoyl acyl carrier protein hydro lyase (Rxn_01536)
   D 3 Hydroxydodecanoyl acp <-> H2O + 2E-Dodecenoyl-acp  (cytosol or cytosol)

1515. 3R 3 Hydroxybutanoyl acyl carrier protein hydro lyase (Rxn_01540)
   R 3 Hydroxyoctanoyl acyl carrier protein <-> H2O + 2E-Octenoyl-acp  (cytosol or cytosol)

1516. 3R 3 Hydroxybutanoyl acyl carrier protein hydro lyase (Rxn_01542)
   D 3 Hydroxyhexanoyl acp <-> H2O + 2E-Hexenoyl-acp  (cytosol or cytosol)

1517. 3R 3 Hydroxybutanoyl acyl carrier protein hydro lyase (Rxn_01544)
   R 3 Hydroxybutanoyl acyl carrier protein <-> But-2-enoyl-acyl-carrier-protein + H2O  (cytosol or cytosol)

1518. ATP maintenance requirement (Rxn_01602)
   ATP + H2O -> ADP + H plus + Phosphate  (cytosol or cytosol)

1519. ATP nicotinamide nucleotide adenylyltransferase (Rxn_00078)
   ATP + Nicotinamide_ribonucleotide <-> NAD + PPi  (cytosol or cytosol)
   Genes: FFUJ_06282 or FFUJ_03681

1520. Adenosine 3 5 bisphosphate 3 phosphohydrolase (Rxn_00091)
   H2O + Adenosine 3 5 bisphosphate -> AMP + Phosphate  (cytosol or cytosol)
   Genes: FFUJ_04399

1521. Pyridoxamine 5 phosphate oxygen oxidoreductase deaminating (Rxn_00120)
   H2O + O2 + Pyridoxamine_phosphate -> H2O2 + NH3 + Pyridoxal_phosphate  (cytosol or cytosol)
   Genes: FFUJ_04516 or FFUJ_06584

1522. Pyridoxine 5 phosphate oxygen oxidoreductase (Rxn_00121)
   O2 + Pyridoxine_phosphate -> H2O2 + Pyridoxal_phosphate  (cytosol or cytosol)
   Genes: FFUJ_04516 or FFUJ_06584

1523. ATP IDP phosphotransferase (Rxn_00202)
   ATP + IDP <-> ADP + ITP  (cytosol or cytosol)
   Genes: FFUJ_13166

1524. 2 Methyl 3 oxopropanoate NAD plus oxidoreductase CoA propanoylating (Rxn_00239)
   CoA + 3 Oxo 2 methylpropanoate + NAD <-> CO2 + NADH + Propionyl_CoA  (cytosol or cytosol)
   Genes: FFUJ_13986 or FFUJ_08911

1525. 4 8 12 Trimethyltridecanoyl CoA propanoyl CoA C2 4 8 12 trimethyltridecanoyltransferase (Rxn_00778)
   4 8 12 Trimethyltridecanoyl CoA + Propionyl_CoA <-> 3 Oxopristanoyl CoA + CoA  (cytosol or cytosol)
   Genes: FFUJ_13613

1526. L histidinal NAD plus oxidoreductase (Rxn_00305)
   H2O + L_Histidinal + NAD -> 2 H plus + L_Histidine + NADH  (cytosol or cytosol)
   Genes: FFUJ_00680 or FFUJ_00680

1527. 1D myo Inositol 3 phosphate phosphohydrolase (Rxn_00317)
   H2O + Inositol 3 phosphate -> L_Inositol + Phosphate  (cytosol or cytosol)
   Genes: FFUJ_06814 or FFUJ_05138 or FFUJ_12298

1528. O phospho L homoserine phosphate lyase adding waterL threonine forming (Rxn_00354)
   H2O + O Phospho L homoserine -> Phosphate + L_Threonine  (cytosol or cytosol)
   Genes: FFUJ_05153

1529. Nicotinamide ribonucleotide phosphohydrolase (Rxn_00478)
   H2O + Nicotinamide_ribonucleotide -> Phosphate + N_Ribosylnicotinamide  (cytosol or cytosol)
   Genes: FFUJ_09689 or FFUJ_13807

1530. 2 Hydroxybutane 1 2 4 tricarboxylate hydro lyase (Rxn_00612)
   Homocitrate <-> H2O + cis_Homoaconitate  (cytosol or cytosol)
   Genes: FFUJ_05140 or FFUJ_02009 or FFUJ_06907

1531. prephytoene diphosphate geranylgeranyl diphosphate geranylgeranyltransferase (Rxn_00669)
   Prephytoene_diphosphate -> 15 cis Phytoene + H plus + PPi  (cytosol or cytosol)
   Genes: FFUJ_11802

1532. prephytoene diphosphate geranylgeranyl diphosphate geranylgeranyltransferase (Rxn_00860)
   Prephytoene_diphosphate -> H plus + Phytoene + PPi  (cytosol or cytosol)
   Genes: FFUJ_11802

1533. Phosphatidylcholine sterol O acyltransferase (Rxn_01053)
   Lecithin + Sterol <-> 2_Lysolecithin + Steryl_ester  (cytosol or cytosol)
   Genes: FFUJ_06719

1534. R-70 (Rxn_01492)
   H2O + 0.01 Phosphatidylglycerophosphate yeast specific C3840H7144O1300P200 -> 0.01 Phosphatidylglycerol yeast specific C3840H7244O1000P100 + Phosphate  (cytosol or cytosol)

1535. homoaconitate hydratase (Rxn_01530)
   Homocitrate <-> Homoisocitrate  (cytosol or cytosol)
   Genes: FFUJ_08240